Starch and sucrose metabolism in an organism or community that the file does not name
Subsystem of SRR9219897.asm1 (Gibbons-Lab/2021_microbiome_course_data), a genome-scale metabolic model of an organism or community that the file does not name. It holds 7 reactions and 9 genes.
The model file names no subsystems; reactions are grouped by the subsystem or pathway that their identifiers have in BiGG, VMH, KEGG or MetaCyc, so a group may be only a fragment of its pathway.

- Cellobiose 6 phosphate C12H21O14P + H2O -> D-Glucose 6-phosphate + D-Glucose + 2 H+ in the cytosol. 6PHBG_2, encoded by k141_1506_56 or k141_1506_57.
- H2O + Maltose 6'-phosphate <-> D-Glucose 6-phosphate + D-Glucose in the cytosol. Maltose 6  phosphate glucosidase (EC 3.2.1.122), encoded by k141_1506_56 or k141_1506_57.
- Cellobiose + H2O <-> 2 D-Glucose in the cytosol. Beta-glucosidase (EC 3.2.1.21, 3.2.1.74), encoded by k141_241_15 or k141_262_7.
- H2O + Maltose -> 2 D-Glucose in the cytosol. Alpha glucosidase (EC 3.2.1.20), encoded by k141_1317_10 or k141_952_11.
- Maltose + Phosphate -> Beta D Glucose 1 phosphate + D-Glucose in the cytosol. Maltose phosphorylase (EC 2.4.1.8), encoded by k141_430_56.
- Beta D Glucose 1 phosphate -> D-Glucose 6-phosphate in the cytosol. PGMT_2, encoded by k141_430_55.
- Maltose + Phosphate -> H2O + Maltose 6'-phosphate in the cytosol. MNXR86162, encoded by k141_1617_13.